Cardiolipin Biosynthesis CL(a-13:0/i-20:0/i-12:0/18:2(9Z,11Z)) (SMP0047943, PW048849)

Organism: Homo sapiens
Category: Disease

Summary:
Cardiolipin (CL) is an important component of the inner mitochondrial membrane where it constitutes about 20% of the total lipid composition. It is essential for the optimal function of numerous enzymes that are involved in mitochondrial energy metabolism. (Wikipedia) Cardiolipin biosynthesis occurs mainly in the mitochondria, but there also exists an alternative synthesis route for CDP-diacylglycerol that takes place in the endoplasmic reticulum. This second route may supplement this pathway. All membrane-localized enzymes are coloured dark green in the image. First, dihydroxyacetone phosphate (or glycerone phosphate) from glycolysis is used by the cytosolic enzyme glycerol-3-phosphate dehydrogenase [NAD(+)] to synthesize sn-glycerol 3-phosphate. Second, the mitochondrial outer membrane enzyme glycerol-3-phosphate acyltransferase esterifies an acyl-group to the sn-1 position of sn-glycerol 3-phosphate to form 1-acyl-sn-glycerol 3-phosphate (lysophosphatidic acid or LPA). Third, the enzyme 1-acyl-sn-glycerol-3-phosphate acyltransferase converts LPA into phosphatidic acid (PA or 1,2-diacyl-sn-glycerol 3-phosphate) by esterifying an acyl-group to the sn-2 position of the glycerol backbone. PA is then transferred to the inner mitochondrial membrane to continue cardiolipin synthesis. Fourth, magnesium-dependent phosphatidate cytidylyltransferase catalyzes the conversion of PA into CDP-diacylglycerol. Fifth, CDP-diacylglycerol--glycerol-3-phosphate 3-phosphatidyltransferase synthesizes phosphatidylglycerophosphate (PGP). Sixth, phosphatidylglycerophosphatase and protein-tyrosine phosphatase dephosphorylates PGP to form phosphatidylglycerol (PG). Last, cardiolipin synthase catalyzes the synthesis of cardiolipin by transferring a phosphatidyl group from a second CDP-diacylglycerol to PG. It requires a divalent metal cation cofactor. Newly synthesized cardiolipins undergo remodeling, a process carried out by the enzyme tafazzin. A mutated tafazzin gene disrupts this post-synthetic remodeling and causes Barth syndrome (BTHS), an X-linked human disease (PMID: 16973164). BTHS patients seem to lack acyl specificity and consequently, many potential cardiolipin species can exist (PMID: 16226238).

Reactions and transport:
1. NADH + Dihydroxyacetone phosphate + Hydrogen Ion => NAD + Glycerol 3-phosphate; enzyme: Glycerol-3-phosphate dehydrogenase [NAD(+)], cytoplasmic (GPD1)
2. Anteisotridecanoyl-CoA + Glycerol 3-phosphate => Coenzyme A + LPA(a-13:0/0:0); enzyme: Glycerol-3-phosphate acyltransferase 1, mitochondrial (GPAM)
3. LPA(a-13:0/0:0) + Isoeicosanoyl-CoA => Coenzyme A + PA(a-13:0/i-20:0); enzyme: 1-acyl-sn-glycerol-3-phosphate acyltransferase epsilon (AGPAT5)
4. Cytidine triphosphate + PA(a-13:0/i-20:0) => CDP-DG(a-13:0/i-20:0) + Pyrophosphate; enzyme: Phosphatidate cytidylyltransferase 2 (CDS2); EC 2.7.7.41
5. CDP-DG(a-13:0/i-20:0) + Glycerol 3-phosphate => Cytidine monophosphate + PGP(a-13:0/i-20:0); enzyme: CDP-diacylglycerol--glycerol-3-phosphate 3-phosphatidyltransferase, mitochondrial (PGS1); EC 2.7.8.5
6. Water + PGP(a-13:0/i-20:0) => PG(a-13:0/i-20:0) + Phosphate; enzyme: Phosphatidylglycerophosphatase and protein-tyrosine phosphatase 1 (PTPMT1)
7. CDP-DG(i-12:0/18:2(9Z,11Z)) + PG(a-13:0/i-20:0) => Cytidine monophosphate + CL(a-13:0/i-20:0/i-12:0/18:2(9Z,11Z)); enzyme: Cardiolipin synthase (CRLS1)

Linked pathways:
Glycolysis via Dihydroxyacetone phosphate

Proteins:
Phosphatidate cytidylyltransferase 2 (CDS2, O95674); Cardiolipin synthase (CRLS1, Q9UJA2); CDP-diacylglycerol--glycerol-3-phosphate 3-phosphatidyltransferase, mitochondrial (PGS1, Q32NB8); Glycerol-3-phosphate acyltransferase 1, mitochondrial (GPAM, Q9HCL2); Glycerol-3-phosphate dehydrogenase [NAD(+)], cytoplasmic (GPD1, P21695); Phosphatidylglycerophosphatase and protein-tyrosine phosphatase 1 (PTPMT1, Q8WUK0); 1-acyl-sn-glycerol-3-phosphate acyltransferase epsilon (AGPAT5, Q9NUQ2)

Metabolites:
Anteisotridecanoyl-CoA; CDP-DG(a-13:0/i-20:0); CDP-DG(i-12:0/18:2(9Z,11Z)); CL(a-13:0/i-20:0/i-12:0/18:2(9Z,11Z)); Coenzyme A; Cytidine monophosphate; Cytidine triphosphate; Dihydroxyacetone phosphate; Glycerol 3-phosphate; Hydrogen Ion; Isoeicosanoyl-CoA; LPA(a-13:0/0:0); NAD; NADH; PA(a-13:0/i-20:0); PG(a-13:0/i-20:0); PGP(a-13:0/i-20:0); Phosphate; Pyrophosphate; Water

References:
PMID 16678169, PMID 21173190, PMID 22409430, PMID 18238778, PMID 16460752, PMID 24549054, PMID 7772607, PMID 14702039, PMID 17974005